Ubiquinone and other terpenoid-quinone biosynthesis in Gardnerella pickettii 00703C2mash
Subsystem of 698959.3 (emmamglass/bacterialvaginosis_interactions), a genome-scale metabolic model of Gardnerella pickettii 00703C2mash. It holds 7 reactions and 4 genes.
The model file names no subsystems; reactions are grouped by the subsystem or pathway that their identifiers have in BiGG, VMH, KEGG or MetaCyc, so a group may be only a fragment of its pathway.
Gene identifiers with a prefix, such as gvh:HMPREF9231_0993, appear to be sequence matches in KEGG and can belong to other species.

1. rxn04673, EC 2.5.1.-
   1-4-Dihydroxy-2-naphthoate + Phytyl diphosphate → Demethylphylloquinone + CO2 + PPi + 2 H+  (cytosol)
   Genes: gvh:HMPREF9231_0993

2. rxn04674, EC 2.1.1.163
   S-Adenosyl-L-methionine + Demethylphylloquinone → Vitamin K1 + S-Adenosyl-homocysteine + H+  (cytosol)
   Genes: limn:HKT17_03515

3. R08774, EC 2.1.1.201
   2-Polyprenyl-6-methoxy-1,4-benzoquinone + S-Adenosyl-L-methionine ⇌ 2-Polyprenyl-3-methyl-6-methoxy-1,4-benzoquinone + S-Adenosyl-homocysteine + H+  (cytosol)
   Genes: limn:HKT17_03515

4. S-Adenosyl-L-Methione:Demethylmenaquinone Methyltransferase, EC 2.1.1.163
   S-Adenosyl-L-methionine + 2dmmq7 ⇌ mql7 + S-Adenosyl-homocysteine + H+  (cytosol)
   Genes: limn:HKT17_03515

5. S-adenosyl-L-methione:demethylmenaquinol methyltransferase, EC 2.1.1.163
   Demethylmenaquinol + S-Adenosyl-L-methionine ⇌ Menaquinol + S-Adenosyl-homocysteine + H+  (cytosol)
   Genes: limn:HKT17_03515

6. Tyrosine Transaminase, EC 2.6.1.1, 2.6.1.5, 2.6.1.57
   L-Tyrosine + 2-Oxoglutarate ⇌ L-Glutamate + p-hydroxyphenylpyruvate  (cytosol)
   Genes: gvg:HMPREF0421_21299 or gvg:HMPREF0421_20325

7. rxn03397_c, EC 2.1.1.201
   2-Octaprenyl-6-methoxy-1,4-benzoquinone + S-Adenosyl-L-methionine → 2-Octaprenyl-3-methyl-6-methoxy-1,4-benzoquinone + S-Adenosyl-homocysteine + H+  (cytosol)
   Genes: limn:HKT17_03515

Genes: gvh:HMPREF9231_0993, gvg:HMPREF0421_21299, gvg:HMPREF0421_20325, limn:HKT17_03515